One subsystem of KBase model GCF_000832605.1, a genome-scale metabolic model of Bacillus mycoides: 17 reactions and 19 genes.
The model file names no subsystems; reactions are grouped by the subsystem or pathway that their identifiers have in BiGG, VMH, KEGG or MetaCyc, so a group may be only a fragment of its pathway.

reaction | equation | compartment | EC | gene rule | PMID
beta-D-Glucose:NAD+ 1-oxoreductase | NAD + beta-D-Glucose ⇌ NADH + H+ + Gluconolactone | cytosol | 1.1.1.118, 1.1.1.47 | BG05_RS08425 | -
beta-D-Glucose:NADP+ 1-oxoreductase | NADP + beta-D-Glucose ⇌ NADPH + H+ + Gluconolactone | cytosol | 1.1.1.119, 1.1.1.47 | BG05_RS08425 | -
D-Glucono-1,5-lactone lactonohydrolase | H2O + Gluconolactone → H+ + GLCN | cytosol | 3.1.1.17 | BG05_RS18095 | -
ATP:D-Gluconate 6-phosphotransferase | ATP + GLCN ⇌ ADP + H+ + 6-Phospho-D-gluconate | cytosol | 2.7.1.12 | BG05_RS20460 and BG05_RS14885 | -
6-Phospho-D-gluconate:NADP+ 2-oxidoreductase (decarboxylating) | NADP + 6-Phospho-D-gluconate → NADPH + CO2 + D-Ribulose5-phosphate | cytosol | 1.1.1.351, 1.1.1.44 | BG05_RS20450 and BG05_RS14875 | -
D-ribose-5-phosphate aldose-ketose-isomerase | ribose-5-phosphate ⇌ D-Ribulose5-phosphate | cytosol | 5.3.1.6 | BG05_RS17825 or BG05_RS05270 | -
D-Ribulose-5-phosphate 3-epimerase | D-Ribulose5-phosphate ⇌ D-Xylulose5-phosphate | cytosol | 5.1.3.1 | BG05_RS12605 | -
Sedoheptulose-7-phosphate:D-glyceraldehyde-3-phosphate glycolaldehyde transferase | Glyceraldehyde3-phosphate + Sedoheptulose7-phosphate ⇌ ribose-5-phosphate + D-Xylulose5-phosphate | cytosol | 2.2.1.1 | BG05_RS13495 | -
ATP:D-ribose 5-phosphotransferase | ATP + D-Ribose ⇌ ADP + H+ + ribose-5-phosphate | cytosol | 2.7.1.15 | BG05_RS27850 | -
ATP:D-ribose-5-phosphate diphosphotransferase | ATP + ribose-5-phosphate ⇌ AMP + H+ + PRPP | cytosol | 2.7.6.1 | BG05_RS04135 | -
D-Ribose 1,5-phosphomutase | Ribose 1-phosphate ⇌ ribose-5-phosphate | cytosol | 5.4.2.2, 5.4.2.7 | BG05_RS11465 | -
2-Deoxy-D-ribose 1-phosphate 1,5-phosphomutase | deoxyribose-1-phosphate ⇌ deoxyribose-5-phosphate | cytosol | 5.4.2.7 | BG05_RS11465 | -
2-deoxy-D-ribose-5-phosphate acetaldehyde-lyase (D-glyceraldehyde-3-phosphate-forming) | deoxyribose-5-phosphate ⇌ Acetaldehyde + Glyceraldehyde3-phosphate | cytosol | 4.1.2.4 | BG05_RS22085 | -
sedoheptulose-7-phosphate:D-glyceraldehyde-3-phosphate glyceronetransferase | Glyceraldehyde3-phosphate + Sedoheptulose7-phosphate ⇌ D-fructose-6-phosphate + D-Erythrose4-phosphate | cytosol | 2.2.1.2 | BG05_RS14880 and BG05_RS27825 | -
Deoxyribokinase | ADP + H+ + deoxyribose-5-phosphate ⇌ ATP + Thyminose | cytosol | 2.7.1.15 | BG05_RS27850 | -
beta-D-Glucose-6-phosphate:NADP+ 1-oxoreductase | NADP + beta-D-Glucose 6-phosphate ⇌ NADPH + H+ + 6-phospho-D-glucono-1-5-lactone | cytosol | 1.1.1.49 | BG05_RS14870 | -
6-Phospho-D-glucono-1,5-lactone lactonohydrolase | H2O + 6-phospho-D-glucono-1-5-lactone → H+ + 6-Phospho-D-gluconate | cytosol | 3.1.1.31 | BG05_RS13205 and BG05_RS14890 | -

Genes: BG05_RS08425, BG05_RS17825, BG05_RS05270, BG05_RS27850, BG05_RS12605, BG05_RS13205, BG05_RS14890, BG05_RS14880, BG05_RS27825, BG05_RS11465, BG05_RS22085, BG05_RS04135, BG05_RS20450, BG05_RS14875, BG05_RS13495, BG05_RS20460, BG05_RS14885, BG05_RS14870, BG05_RS18095

Subsystem: Pentose phosphate pathway